A KEGG organism pathway
Organism: Sphingobium sp. YG1 (Prokaryotes > Bacteria > Alphaproteobacteria > Sphingobium)
The steps and any description are KEGG's general ones. This genome's genes are matched to them by orthology.

Reaction sequence 1
(1) Acetyl-CoA + Oxaloacetate <=> Citrate. Citrate + CoA <=> Acetyl-CoA + H2O + Oxaloacetate (R00351, EC 2.3.3.1). Catalysed by citrate synthase: YGS_C1P1206.
(2) Citrate => Isocitrate. Citrate <=> cis-Aconitate + H2O (R01325, EC 4.2.1.3). Catalysed by aconitate hydratase: YGS_C1P1486; aconitate hydratase 2 / 2-methylisocitrate dehydratase: YGS_C1P1487. Then: Isocitrate <=> cis-Aconitate + H2O (R01900, EC 4.2.1.3). Catalysed by aconitate hydratase: YGS_C1P1486; aconitate hydratase 2 / 2-methylisocitrate dehydratase: YGS_C1P1487. Alternatively: Citrate <=> Isocitrate (R01324, EC 4.2.1.3). Catalysed by aconitate hydratase: YGS_C1P1486; aconitate hydratase 2 / 2-methylisocitrate dehydratase: YGS_C1P1487.
(3) Isocitrate => 2-Oxoglutarate. Isocitrate + NADP+ <=> Oxalosuccinate + NADPH + H+ (R01899, EC 1.1.1.42). Catalysed by isocitrate dehydrogenase: YGS_C1P1596. Then: Oxalosuccinate <=> 2-Oxoglutarate + CO2 (R00268, EC 1.1.1.42). Catalysed by isocitrate dehydrogenase: YGS_C1P1596. Alternatively: Isocitrate + NADP+ <=> 2-Oxoglutarate + CO2 + NADPH + H+ (R00267, EC 1.1.1.42). Catalysed by isocitrate dehydrogenase: YGS_C1P1596.
(4) 2-Oxoglutarate + Enzyme N6-(lipoyl)lysine => [Dihydrolipoyllysine-residue succinyltransferase] S-succinyldihydrolipoyllysine. 2-Oxoglutarate + Thiamin diphosphate <=> 3-Carboxy-1-hydroxypropyl-ThPP + CO2 (R00621, EC 1.2.4.2). Catalysed by 2-oxoglutarate dehydrogenase E1 component: YGS_C1P0319. Then: 3-Carboxy-1-hydroxypropyl-ThPP + Enzyme N6-(lipoyl)lysine <=> [Dihydrolipoyllysine-residue succinyltransferase] S-succinyldihydrolipoyllysine + Thiamin diphosphate (R03316, EC 1.2.4.2). Catalysed by 2-oxoglutarate dehydrogenase E1 component: YGS_C1P0319. Alternatively: 2-Oxoglutarate + Enzyme N6-(lipoyl)lysine <=> [Dihydrolipoyllysine-residue succinyltransferase] S-succinyldihydrolipoyllysine + CO2 (R01700, EC 1.2.4.2). Catalysed by 2-oxoglutarate dehydrogenase E1 component: YGS_C1P0319.
(5) [Dihydrolipoyllysine-residue succinyltransferase] S-succinyldihydrolipoyllysine => Succinyl-CoA + Enzyme N6-(dihydrolipoyl)lysine. Succinyl-CoA + Enzyme N6-(dihydrolipoyl)lysine <=> CoA + [Dihydrolipoyllysine-residue succinyltransferase] S-succinyldihydrolipoyllysine (R02570, EC 2.3.1.61). Catalysed by 2-oxoglutarate dehydrogenase E2 component (dihydrolipoamide succinyltransferase): YGS_C1P0320.
(6) Enzyme N6-(dihydrolipoyl)lysine => Enzyme N6-(lipoyl)lysine. Enzyme N6-(dihydrolipoyl)lysine + NAD+ <=> Enzyme N6-(lipoyl)lysine + NADH + H+ (R07618, EC 1.8.1.4). Catalysed by dihydrolipoyl dehydrogenase: YGS_C1P0322, YGS_C1P0942.
(7) Succinyl-CoA <=> Succinate. ATP + Succinate + CoA <=> ADP + Orthophosphate + Succinyl-CoA (R00405, EC 6.2.1.5). Catalysed by succinyl-CoA synthetase alpha subunit: YGS_C1P0318; succinyl-CoA synthetase beta subunit: YGS_C1P1617. Alternatively: Succinyl-CoA + Acetate <=> Acetyl-CoA + Succinate (R10343, EC 2.8.3.18). Catalysed by succinyl-CoA:acetate CoA-transferase: YGS_C1P2197.
(8) Succinate <=> Fumarate. Quinone + Succinate <=> Hydroquinone + Fumarate (R02164, EC 1.3.5.1). Catalysed by succinate dehydrogenase flavoprotein subunit: YGS_C1P1870; succinate dehydrogenase iron-sulfur subunit: YGS_C1P0313; succinate dehydrogenase cytochrome b subunit: YGS_C1P1872; succinate dehydrogenase membrane anchor subunit: YGS_C1P1871.
(9) Fumarate <=> (S)-Malate. (S)-Malate <=> Fumarate + H2O (R01082, EC 4.2.1.2). Catalysed by fumarate hydratase, class I: YGS_C1P2414; fumarate hydratase, class II: YGS_C1P3021.
(10) (S)-Malate => Oxaloacetate. (S)-Malate + NAD+ <=> Oxaloacetate + NADH + H+ (R00342, EC 1.1.1.37). Catalysed by malate dehydrogenase: YGS_C1P0316. Alternatively: (S)-Malate + Quinone <=> Oxaloacetate + Hydroquinone (R00361, EC 1.1.5.4). Catalysed by malate dehydrogenase (quinone): YGS_C1P0854.

Reaction sequence 2
(1) Glycerone phosphate <=> D-Glyceraldehyde 3-phosphate. D-Glyceraldehyde 3-phosphate <=> Glycerone phosphate (R01015, EC 5.3.1.1). Catalysed by triosephosphate isomerase (TIM): YGS_C1P1545.
(2) D-Glyceraldehyde 3-phosphate <=> 3-Phospho-D-glyceroyl phosphate. D-Glyceraldehyde 3-phosphate + Orthophosphate + NAD+ <=> 3-Phospho-D-glyceroyl phosphate + NADH + H+ (R01061, EC 1.2.1.12). Catalysed by glyceraldehyde 3-phosphate dehydrogenase (phosphorylating): YGS_C1P1242.
(3) 3-Phospho-D-glyceroyl phosphate <=> 3-Phospho-D-glycerate. ATP + 3-Phospho-D-glycerate <=> ADP + 3-Phospho-D-glyceroyl phosphate (R01512, EC 2.7.2.3). Catalysed by phosphoglycerate kinase: YGS_C1P1241.
(4) 3-Phospho-D-glycerate <=> 2-Phospho-D-glycerate. 2-Phospho-D-glycerate <=> 3-Phospho-D-glycerate (R01518, EC 5.4.2.11). Catalysed by 2,3-bisphosphoglycerate-dependent phosphoglycerate mutase: YGS_C1P1463.
(5) 2-Phospho-D-glycerate <=> Phosphoenolpyruvate. 2-Phospho-D-glycerate <=> Phosphoenolpyruvate + H2O (R00658, EC 4.2.1.11). Catalysed by enolase 1/2/3: YGS_C1P0584.
(6) Phosphoenolpyruvate => Pyruvate. ATP + Pyruvate <=> ADP + Phosphoenolpyruvate (R00200, EC 2.7.1.40). Catalysed by pyruvate kinase: YGS_C1P1881.

Reaction sequence 3 (genes listed for only part of it)
(1) Acetyl-CoA + Oxaloacetate <=> Citrate. Reaction R00351 (YGS_C1P1206), as in step 1 of reaction sequence 1.
(2) Citrate => cis-Aconitate. Reaction R01325 (YGS_C1P1486, YGS_C1P1487), as in step 2 of reaction sequence 1.
(3) cis-Aconitate => Isocitrate. Reaction R01900 (YGS_C1P1486, YGS_C1P1487), as in step 2 of reaction sequence 1.
(4) Isocitrate => Glyoxylate. Isocitrate <=> Succinate + Glyoxylate (R00479, EC 4.1.3.1). Catalysed by isocitrate/methylisocitrate lyase: YGS_C1P1906.
(5) Acetyl-CoA + Glyoxylate => (S)-Malate. (S)-Malate + CoA <=> Acetyl-CoA + H2O + Glyoxylate (R00472, EC 2.3.3.9). Catalysed by malate synthase: YGS_C1P0664. Alternatively: L-Malyl-CoA <=> Acetyl-CoA + Glyoxylate (R00473). No gene is listed for this reaction. Then: L-Malyl-CoA + H2O <=> (S)-Malate + CoA (R10612, EC 3.1.2.30). Catalysed by (3S)-malyl-CoA thioesterase: YGS_C1P0058.
(6) (S)-Malate <=> Oxaloacetate. Reaction R00342 (YGS_C1P0316), as in step 10 of reaction sequence 1.

Reaction sequence 4
(1) D-Fructose 6-phosphate + D-Glyceraldehyde 3-phosphate <=> D-Erythrose 4-phosphate + D-Xylulose 5-phosphate (R01067, EC 2.2.1.1). Catalysed by transketolase: YGS_C1P1243.
(2) D-Erythrose 4-phosphate + D-Fructose 6-phosphate <=> Sedoheptulose 7-phosphate + D-Glyceraldehyde 3-phosphate. Sedoheptulose 7-phosphate + D-Glyceraldehyde 3-phosphate <=> D-Erythrose 4-phosphate + D-Fructose 6-phosphate (R08575, EC 2.2.1.2). Catalysed by transaldolase: YGS_C1P0148.
(3) Sedoheptulose 7-phosphate + D-Glyceraldehyde 3-phosphate <=> D-Ribose 5-phosphate + D-Xylulose 5-phosphate (R01641, EC 2.2.1.1). Catalysed by transketolase: YGS_C1P1243.
(4) D-Xylulose 5-phosphate <=> D-Ribulose 5-phosphate. D-Ribulose 5-phosphate <=> D-Xylulose 5-phosphate (R01529, EC 5.1.3.1). Catalysed by ribulose-phosphate 3-epimerase: YGS_C1P2464.
(5) D-Ribulose 5-phosphate <=> D-Ribose 5-phosphate. D-Ribose 5-phosphate <=> D-Ribulose 5-phosphate (R01056, EC 5.3.1.6). Catalysed by ribose 5-phosphate isomerase B: YGS_C1P0641.

Reaction sequence 5
(1) beta-D-Glucose 6-phosphate => D-Glucono-1,5-lactone 6-phosphate. beta-D-Glucose 6-phosphate + NADP+ <=> D-Glucono-1,5-lactone 6-phosphate + NADPH + H+ (R02736, EC 1.1.1.363, 1.1.1.49). Catalysed by glucose-6-phosphate 1-dehydrogenase: YGS_C1P0417.
(2) D-Glucono-1,5-lactone 6-phosphate => 6-Phospho-D-gluconate. D-Glucono-1,5-lactone 6-phosphate + H2O <=> 6-Phospho-D-gluconate (R02035, EC 3.1.1.31). Catalysed by 6-phosphogluconolactonase: YGS_C1P0422.
(3) 6-Phospho-D-gluconate => 2-Dehydro-3-deoxy-6-phospho-D-gluconate. 6-Phospho-D-gluconate <=> 2-Dehydro-3-deoxy-6-phospho-D-gluconate + H2O (R02036, EC 4.2.1.12). Catalysed by phosphogluconate dehydratase: YGS_C1P0416.
(4) 2-Dehydro-3-deoxy-6-phospho-D-gluconate <=> D-Glyceraldehyde 3-phosphate + Pyruvate (R05605, EC 4.1.2.14). Catalysed by 2-dehydro-3-deoxyphosphogluconate aldolase / (4S)-4-hydroxy-2-oxoglutarate aldolase: YGS_C1P0414.

Reaction sequence 6
(1) Glycine + Lipoylprotein <=> [Protein]-S8-aminomethyldihydrolipoyllysine + CO2 (R03425, EC 1.4.4.2). Catalysed by glycine cleavage system P protein (glycine dehydrogenase) subunit 1: YGS_C1P1705; glycine cleavage system P protein (glycine dehydrogenase) subunit 2: YGS_C1P1704.
(2) [Protein]-S8-aminomethyldihydrolipoyllysine + Tetrahydrofolate <=> Dihydrolipoylprotein + 5,10-Methylenetetrahydrofolate + Ammonia (R04125, EC 2.1.2.10). Catalysed by glycine cleavage system T protein (aminomethyltransferase): YGS_C1P1707.
(3) Dihydrolipoylprotein => Lipoylprotein. Dihydrolipoylprotein + NAD+ <=> Lipoylprotein + NADH + H+ (R03815, EC 1.8.1.4). Catalysed by dihydrolipoyl dehydrogenase: YGS_C1P0322, YGS_C1P0942.
(4) From the substrate of step 2: Glycine + Tetrahydrofolate => Ammonia + 5,10-Methylenetetrahydrofolate. Glycine + Tetrahydrofolate + NAD+ <=> 5,10-Methylenetetrahydrofolate + Ammonia + CO2 + NADH + H+ (R01221, EC 1.4.1.27). Catalysed by glycine cleavage system P protein (glycine dehydrogenase) subunit 1: YGS_C1P1705; glycine cleavage system P protein (glycine dehydrogenase) subunit 2: YGS_C1P1704; dihydrolipoyl dehydrogenase: YGS_C1P0322, YGS_C1P0942; glycine cleavage system T protein (aminomethyltransferase): YGS_C1P1707; glycine cleavage system H protein: YGS_C1P1706.

Reaction sequence 7
(1) 3-Phospho-D-glycerate => 3-Phosphonooxypyruvate. 3-Phospho-D-glycerate + NAD+ <=> 3-Phosphonooxypyruvate + NADH + H+ (R01513, EC 1.1.1.95). Catalysed by D-3-phosphoglycerate dehydrogenase / 2-oxoglutarate reductase: YGS_C1P2993.
(2) 3-Phosphonooxypyruvate => O-Phospho-L-serine. O-Phospho-L-serine + 2-Oxoglutarate <=> 3-Phosphonooxypyruvate + L-Glutamate (R04173, EC 2.6.1.52). Catalysed by phosphoserine aminotransferase: YGS_C1P2992.
(3) O-Phospho-L-serine => L-Serine. O-Phospho-L-serine + H2O <=> L-Serine + Orthophosphate (R00582, EC 3.1.3.3). Catalysed by phosphoserine phosphatase: YGS_C1P0604.

Reaction sequence 8
(1) Propanoyl-CoA => (S)-Methylmalonyl-CoA. ATP + Propanoyl-CoA + HCO3- <=> ADP + Orthophosphate + (S)-Methylmalonyl-CoA (R01859, EC 6.4.1.3). Catalysed by propionyl-CoA carboxylase alpha subunit: YGS_C1P1097; propionyl-CoA carboxylase beta subunit: YGS_C1P1093.
(2) (S)-Methylmalonyl-CoA => (R)-Methylmalonyl-CoA. (R)-Methylmalonyl-CoA <=> (S)-Methylmalonyl-CoA (R02765, EC 5.1.99.1). Catalysed by methylmalonyl-CoA/ethylmalonyl-CoA epimerase: YGS_C1P1094.
(3) (R)-Methylmalonyl-CoA <=> Succinyl-CoA (R00833, EC 5.4.99.2). Catalysed by methylmalonyl-CoA mutase: YGS_C1P1095.

Reaction sequence 9
(1) L-Serine => O-Acetyl-L-serine. L-Serine + Acetyl-CoA <=> O-Acetyl-L-serine + CoA (R00586, EC 2.3.1.30). Catalysed by serine O-acetyltransferase: YGS_C1P0331, YGS_C1P1435, YGS_C1P1764.
(2) O-Acetyl-L-serine + Hydrogen sulfide => L-Cysteine. O-Acetyl-L-serine + Hydrogen sulfide <=> L-Cysteine + Acetate (R00897, EC 2.5.1.47). Catalysed by cysteine synthase: YGS_C1P1730, YGS_C1P1851.

Reaction sequence 10
(1) Acetyl-CoA <=> Acetyl phosphate. Acetyl-CoA + Orthophosphate <=> CoA + Acetyl phosphate (R00230, EC 2.3.1.8). Catalysed by phosphate acetyltransferase: YGS_C2P0754.
(2) Acetyl phosphate <=> Acetate. ATP + Acetate <=> ADP + Acetyl phosphate (R00315, EC 2.7.2.1). Catalysed by acetate kinase: YGS_C2P0753.

Reaction sequence 11
(1) (S)-Malate <=> Pyruvate + CO2. (S)-Malate + NADP+ <=> Pyruvate + CO2 + NADPH + H+ (R00216, EC 1.1.1.40). Catalysed by malate dehydrogenase (oxaloacetate-decarboxylating)(NADP+): YGS_C1P0662, YGS_C1P2559.
(2) Pyruvate => Phosphoenolpyruvate. ATP + Pyruvate + Orthophosphate <=> AMP + Phosphoenolpyruvate + Diphosphate (R00206, EC 2.7.9.1). Catalysed by pyruvate, orthophosphate dikinase: YGS_C1P1021, YGS_C1P1339.

Reaction sequence 12 (genes listed for only part of it)
(1) CO2 + D-Ribulose 1,5-bisphosphate => 3-Phospho-D-glycerate. Reaction R00024. No gene is listed for this step.
(2) 3-Phospho-D-glycerate <=> 3-Phospho-D-glyceroyl phosphate. Reaction R01512 (YGS_C1P1241), as in step 3 of reaction sequence 2.
(3) 3-Phospho-D-glyceroyl phosphate <=> D-Glyceraldehyde 3-phosphate. Reaction R01061 (YGS_C1P1242), as in step 2 of reaction sequence 2.
(4) D-Glyceraldehyde 3-phosphate <=> Glycerone phosphate. Reaction R01015 (YGS_C1P1545), as in step 1 of reaction sequence 2.
(5) D-Glyceraldehyde 3-phosphate + Glycerone phosphate <=> D-Fructose 1,6-bisphosphate. D-Fructose 1,6-bisphosphate <=> Glycerone phosphate + D-Glyceraldehyde 3-phosphate (R01068, EC 4.1.2.13). Catalysed by fructose-bisphosphate aldolase, class I: YGS_C1P1239.
(6) D-Fructose 1,6-bisphosphate => D-Fructose 6-phosphate. D-Fructose 1,6-bisphosphate + H2O <=> D-Fructose 6-phosphate + Orthophosphate (R00762, EC 3.1.3.11). Catalysed by fructose-1,6-bisphosphatase I: YGS_C1P3215; fructose-1,6-bisphosphatase II / sedoheptulose-1,7-bisphosphatase: YGS_C1P2892.
(7) D-Fructose 6-phosphate + D-Glyceraldehyde 3-phosphate <=> D-Erythrose 4-phosphate + D-Xylulose 5-phosphate. Reaction R01067 (YGS_C1P1243), as in step 1 of reaction sequence 4.
(8) D-Erythrose 4-phosphate + Glycerone phosphate => Sedoheptulose 1,7-bisphosphate. Sedoheptulose 1,7-bisphosphate <=> Glycerone phosphate + D-Erythrose 4-phosphate (R01829, EC 4.1.2.13). Catalysed by fructose-bisphosphate aldolase, class I: YGS_C1P1239.
(9) From the product of step 7: D-Erythrose 4-phosphate + D-Fructose 6-phosphate <=> Sedoheptulose 7-phosphate + D-Glyceraldehyde 3-phosphate. Reaction R08575 (YGS_C1P0148), as in step 2 of reaction sequence 4.
(10) From the product of step 8: Sedoheptulose 1,7-bisphosphate => Sedoheptulose 7-phosphate. Sedoheptulose 1,7-bisphosphate + H2O <=> Sedoheptulose 7-phosphate + Orthophosphate (R01845, EC 3.1.3.11, 3.1.3.37). Catalysed by fructose-1,6-bisphosphatase II / sedoheptulose-1,7-bisphosphatase: YGS_C1P2892.
(11) Sedoheptulose 7-phosphate + D-Glyceraldehyde 3-phosphate <=> D-Ribose 5-phosphate + D-Xylulose 5-phosphate. Reaction R01641 (YGS_C1P1243), as in step 3 of reaction sequence 4.
(12) D-Ribose 5-phosphate <=> D-Ribulose 5-phosphate. Reaction R01056 (YGS_C1P0641), as in step 5 of reaction sequence 4.
(13) From the product of step 11: D-Xylulose 5-phosphate <=> D-Ribulose 5-phosphate. Reaction R01529 (YGS_C1P2464), as in step 4 of reaction sequence 4.
(14) D-Ribulose 5-phosphate => D-Ribulose 1,5-bisphosphate. Reaction R01523. No gene is listed for this step.

Reaction sequence 13 (genes listed for only part of it)
(1) beta-D-Glucose 6-phosphate => D-Glucono-1,5-lactone 6-phosphate. Reaction R02736 (YGS_C1P0417), as in step 1 of reaction sequence 5. Alternatively: beta-D-Glucose 6-phosphate + NAD+ <=> D-Glucono-1,5-lactone 6-phosphate + NADH + H+ (R10907, EC 1.1.1.363). Catalysed by glucose-6-phosphate 1-dehydrogenase: YGS_C1P0417.
(2) D-Glucono-1,5-lactone 6-phosphate => 6-Phospho-D-gluconate. Reaction R02035 (YGS_C1P0422), as in step 2 of reaction sequence 5.
(3) 6-Phospho-D-gluconate => D-Ribulose 5-phosphate. Reaction R01528 or R10221. No gene is listed for this step.
(4) D-Ribulose 5-phosphate <=> D-Xylulose 5-phosphate. Reaction R01529 (YGS_C1P2464), as in step 4 of reaction sequence 4.
(5) From the product of step 3: D-Ribulose 5-phosphate <=> D-Ribose 5-phosphate. Reaction R01056 (YGS_C1P0641), as in step 5 of reaction sequence 4.
(6) D-Ribose 5-phosphate + D-Xylulose 5-phosphate <=> Sedoheptulose 7-phosphate + D-Glyceraldehyde 3-phosphate. Reaction R01641 (YGS_C1P1243), as in step 3 of reaction sequence 4.
(7) Sedoheptulose 7-phosphate + D-Glyceraldehyde 3-phosphate <=> D-Erythrose 4-phosphate + D-Fructose 6-phosphate. Reaction R08575 (YGS_C1P0148), as in step 2 of reaction sequence 4.
(8) D-Erythrose 4-phosphate + D-Xylulose 5-phosphate <=> D-Fructose 6-phosphate + D-Glyceraldehyde 3-phosphate. Reaction R01067 (YGS_C1P1243), as in step 1 of reaction sequence 4.
(9) D-Fructose 6-phosphate <=> alpha-D-Glucose 6-phosphate. alpha-D-Glucose 6-phosphate <=> D-Fructose 6-phosphate (R13199, EC 5.3.1.9). Catalysed by glucose-6-phosphate isomerase: YGS_C1P1086.
(10) alpha-D-Glucose 6-phosphate <=> beta-D-Glucose 6-phosphate (R02739, EC 5.3.1.9). Catalysed by glucose-6-phosphate isomerase: YGS_C1P1086.

Reaction sequence 14 (genes listed for only part of it)
(1) Acetyl-CoA <=> Acetoacetyl-CoA. 2 Acetyl-CoA <=> CoA + Acetoacetyl-CoA (R00238, EC 2.3.1.16, 2.3.1.9). Catalysed by acetyl-CoA C-acetyltransferase: YGS_C1P0426, YGS_C1P1101, YGS_C1P1322, YGS_C2P1011.
(2) Acetoacetyl-CoA <=> (R)-3-Hydroxybutanoyl-CoA. (R)-3-Hydroxybutanoyl-CoA + NADP+ <=> Acetoacetyl-CoA + NADPH + H+ (R01977, EC 1.1.1.36). Catalysed by acetoacetyl-CoA reductase: YGS_C1P1839.
(3) (R)-3-Hydroxybutanoyl-CoA <=> Crotonoyl-CoA. Reaction R03027. No gene is listed for this step.
(4) Crotonoyl-CoA => (2S)-Ethylmalonyl-CoA. Reaction R09291. No gene is listed for this step.
(5) (2S)-Ethylmalonyl-CoA <=> (2R)-Ethylmalonyl-CoA (R09979, EC 5.1.99.1). Catalysed by methylmalonyl-CoA/ethylmalonyl-CoA epimerase: YGS_C1P1094.
(6) (2R)-Ethylmalonyl-CoA => (2S)-Methylsuccinyl-CoA. Reaction R09292. No gene is listed for this step.
(7) (2S)-Methylsuccinyl-CoA => 2-Methylfumaryl-CoA. Reaction R09293. No gene is listed for this step.
(8) 2-Methylfumaryl-CoA <=> L-erythro-3-Methylmalyl-CoA. Reaction R05076. No gene is listed for this step.
(9) L-erythro-3-Methylmalyl-CoA <=> Propanoyl-CoA + Glyoxylate. Reaction R00934. No gene is listed for this step.
(10) Glyoxylate <=> L-Malyl-CoA. Reaction R00473. No gene is listed for this step.
(11) L-Malyl-CoA => (S)-Malate. Reaction R10612 (YGS_C1P0058), as in step 5 of reaction sequence 3.
(12) From the product of step 9: Propanoyl-CoA => (S)-Methylmalonyl-CoA. Reaction R01859 (YGS_C1P1097, YGS_C1P1093), as in step 1 of reaction sequence 8.
(13) (S)-Methylmalonyl-CoA => (R)-Methylmalonyl-CoA. Reaction R02765 (YGS_C1P1094), as in step 2 of reaction sequence 8.
(14) (R)-Methylmalonyl-CoA => Succinyl-CoA. Reaction R00833 (YGS_C1P1095), as in step 3 of reaction sequence 8.

Reaction sequence 15 (genes listed for only part of it)
(1) Phosphoenolpyruvate => Oxaloacetate. Orthophosphate + Oxaloacetate <=> H2O + Phosphoenolpyruvate + CO2 (R00345, EC 4.1.1.31). Catalysed by phosphoenolpyruvate carboxylase: YGS_C1P2788.
(2) Oxaloacetate <=> L-Aspartate. Reaction R00355. No gene is listed for this step.
(3) L-Aspartate <=> Oxaloacetate. Reaction R00355. No gene is listed for this step.
(4) Oxaloacetate => Phosphoenolpyruvate. ATP + Oxaloacetate <=> ADP + Phosphoenolpyruvate + CO2 (R00341, EC 4.1.1.49). Catalysed by phosphoenolpyruvate carboxykinase (ATP): YGS_C1P0049.

Further reactions
Acetyl-CoA => Malonyl-CoA. ATP + Acetyl-CoA + HCO3- <=> ADP + Orthophosphate + Malonyl-CoA (R00742, EC 6.4.1.2). Catalysed by acetyl-CoA carboxylase, biotin carboxylase subunit: YGS_C1P0025, YGS_C1P1347; acetyl-CoA carboxylase carboxyl transferase subunit alpha: YGS_C1P1571; acetyl-CoA carboxylase carboxyl transferase subunit beta: YGS_C1P0687; acetyl-CoA carboxylase biotin carboxyl carrier protein: YGS_C1P0026, YGS_C1P1338, YGS_C1P1348.
3-Hydroxypropionyl-CoA => Propenoyl-CoA. 3-Hydroxypropionyl-CoA <=> Propenoyl-CoA + H2O (R03045, EC 4.2.1.17). Catalysed by 3-hydroxyacyl-CoA dehydrogenase / enoyl-CoA hydratase / 3-hydroxybutyryl-CoA epimerase: YGS_C1P0425.
Crotonoyl-CoA <=> (S)-3-Hydroxybutanoyl-CoA. (S)-3-Hydroxybutanoyl-CoA <=> Crotonoyl-CoA + H2O (R03026, EC 4.2.1.17). Catalysed by 3-hydroxyacyl-CoA dehydrogenase / enoyl-CoA hydratase / 3-hydroxybutyryl-CoA epimerase: YGS_C1P0425.
(S)-3-Hydroxybutanoyl-CoA <=> Acetoacetyl-CoA. (S)-3-Hydroxybutanoyl-CoA + NAD+ <=> Acetoacetyl-CoA + NADH + H+ (R01975, EC 1.1.1.35). Catalysed by 3-hydroxyacyl-CoA dehydrogenase / enoyl-CoA hydratase / 3-hydroxybutyryl-CoA epimerase: YGS_C1P0425; 3-hydroxyacyl-CoA dehydrogenase: YGS_C2P0706.
alpha-D-Glucose => alpha-D-Glucose 6-phosphate. ATP + alpha-D-Glucose <=> ADP + alpha-D-Glucose 6-phosphate (R01786, EC 2.7.1.2). Catalysed by glucokinase: YGS_C1P0415.
Hydrogen peroxide => Oxygen. 2 Hydrogen peroxide <=> Oxygen + 2 H2O (R00009, EC 1.11.1.6). Catalysed by catalase: YGS_C2P0820, YGS_C2P1350.
Glycine => L-Serine. 5,10-Methylenetetrahydrofolate + Glycine + H2O <=> Tetrahydrofolate + L-Serine (R00945, EC 2.1.2.1). Catalysed by glycine hydroxymethyltransferase: YGS_C1P0640.
D-Glycerate => 3-Phospho-D-glycerate. ATP + D-Glycerate <=> ADP + 3-Phospho-D-glycerate (R01514, EC 2.7.1.31). Catalysed by D-glycerate 3-kinase: YGS_C2P1326.
Acetate => Acetyl-CoA. ATP + Acetate + CoA <=> AMP + Diphosphate + Acetyl-CoA (R00235, EC 6.2.1.1). Catalysed by acetyl-CoA synthetase: YGS_C1P2242, YGS_C2P0005.
10-Formyltetrahydrofolate => 5,10-Methenyltetrahydrofolate. 5,10-Methenyltetrahydrofolate + H2O <=> 10-Formyltetrahydrofolate + H+ (R01655, EC 3.5.4.9). Catalysed by methylenetetrahydrofolate dehydrogenase (NADP+) / methenyltetrahydrofolate cyclohydrolase: YGS_C1P2002, YGS_C2P1136.
5,10-Methenyltetrahydrofolate => 5,10-Methylenetetrahydrofolate. 5,10-Methylenetetrahydrofolate + NADP+ <=> 5,10-Methenyltetrahydrofolate + NADPH (R01220, EC 1.5.1.5). Catalysed by methylenetetrahydrofolate dehydrogenase (NADP+) / methenyltetrahydrofolate cyclohydrolase: YGS_C1P2002, YGS_C2P1136.
5,10-Methylenetetrahydrofolate => 5-Methyltetrahydrofolate. 5-Methyltetrahydrofolate + NAD+ <=> 5,10-Methylenetetrahydrofolate + NADH + H+ (R07168, EC 1.5.1.54). Catalysed by methylenetetrahydrofolate reductase (NADH): YGS_C1P1914, YGS_C2P1134.
3-Oxopropanoate => Acetyl-CoA. 3-Oxopropanoate + CoA + NAD+ <=> Acetyl-CoA + CO2 + NADH + H+ (R00705, EC 1.2.1.18, 1.2.1.27). Catalysed by malonate-semialdehyde dehydrogenase (acetylating) / methylmalonate-semialdehyde dehydrogenase: YGS_C2P1086.
3-Oxopropanoate => Acetyl-CoA. 3-Oxopropanoate + CoA + NADP+ <=> Acetyl-CoA + CO2 + NADPH + H+ (R00706, EC 1.2.1.18). Catalysed by malonate-semialdehyde dehydrogenase (acetylating) / methylmalonate-semialdehyde dehydrogenase: YGS_C2P1086.
2-Dehydro-3-deoxy-D-gluconate => 2-Dehydro-3-deoxy-6-phospho-D-gluconate. ATP + 2-Dehydro-3-deoxy-D-gluconate <=> ADP + 2-Dehydro-3-deoxy-6-phospho-D-gluconate (R01541, EC 2.7.1.45). Catalysed by 2-dehydro-3-deoxygluconokinase: YGS_C1P0337.
D-Ribose 5-phosphate <=> 5-Phospho-alpha-D-ribose 1-diphosphate. ATP + D-Ribose 5-phosphate <=> AMP + 5-Phospho-alpha-D-ribose 1-diphosphate (R01049, EC 2.7.6.1). Catalysed by ribose-phosphate pyrophosphokinase: YGS_C1P2488.
(Z)-But-2-ene-1,2,3-tricarboxylate <=> (2S,3R)-3-Hydroxybutane-1,2,3-tricarboxylate. (2S,3R)-3-Hydroxybutane-1,2,3-tricarboxylate <=> (Z)-But-2-ene-1,2,3-tricarboxylate + H2O (R04425, EC 4.2.1.99). Catalysed by aconitate hydratase 2 / 2-methylisocitrate dehydratase: YGS_C1P1487; aconitate hydratase A / 2-methylisocitrate dehydratase: YGS_C1P1486.
Pyruvate => Acetyl-CoA. Pyruvate + CoA + NAD+ <=> Acetyl-CoA + CO2 + NADH + H+ (R00209, EC 1.2.1.104). Catalysed by pyruvate dehydrogenase E1 component subunit alpha: YGS_C1P0586; pyruvate dehydrogenase E1 component subunit beta: YGS_C1P0587; dihydrolipoyl dehydrogenase: YGS_C1P0322, YGS_C1P0942; pyruvate dehydrogenase E2 component (dihydrolipoyllysine-residue acetyltransferase): YGS_C1P0940.
(S)-3-Hydroxybutanoyl-CoA <=> Acetoacetyl-CoA. (S)-3-Hydroxybutanoyl-CoA + NADP+ <=> Acetoacetyl-CoA + NADPH + H+ (R01976, EC 1.1.1.157). Catalysed by 3-hydroxybutyryl-CoA dehydrogenase: YGS_C1P2507, YGS_C2P0328, YGS_C2P0736.
2-Oxoglutarate => Succinyl-CoA. 2-Oxoglutarate + CoA + NAD+ <=> Succinyl-CoA + CO2 + NADH + H+ (R08549, EC 1.2.1.105). Catalysed by 2-oxoglutarate dehydrogenase E1 component: YGS_C1P0319; dihydrolipoyl dehydrogenase: YGS_C1P0322, YGS_C1P0942; 2-oxoglutarate dehydrogenase E2 component (dihydrolipoamide succinyltransferase): YGS_C1P0320.
alpha-D-Glucose 6-phosphate <=> beta-D-Fructose 6-phosphate (R02740, EC 5.3.1.9). Catalysed by glucose-6-phosphate isomerase: YGS_C1P1086.
L-Serine => Ammonia + Pyruvate. L-Serine <=> Pyruvate + Ammonia (R00220, EC 4.3.1.17, 4.3.1.19). Catalysed by L-serine dehydratase: YGS_C2P1282; threonine dehydratase: YGS_C1P0494, YGS_C1P0889, YGS_C2P0366.
Formate => CO2. Formate + NAD+ <=> H+ + CO2 + NADH (R00519, EC 1.17.1.9). Catalysed by formate dehydrogenase major subunit: YGS_C1P1957; formate dehydrogenase subunit delta: YGS_C1P1955.
D-Gluconic acid => 6-Phospho-D-gluconate. ATP + D-Gluconic acid <=> ADP + 6-Phospho-D-gluconate (R01737, EC 2.7.1.12). Catalysed by gluconokinase: YGS_C1P2964, YGS_C2P1059.
Formaldehyde => Formate. S-Formylglutathione + H2O <=> Formate + Glutathione (R00527, EC 3.1.2.12). Catalysed by S-formylglutathione hydrolase: YGS_C2P1003.
Formaldehyde => Formate. Formaldehyde + NAD+ + H2O <=> Formate + NADH + H+ (R00604, EC 1.2.1.46). Catalysed by glutathione-independent formaldehyde dehydrogenase: YGS_C2P0556.
Formaldehyde => Formate. S-(Hydroxymethyl)glutathione + NAD+ <=> S-Formylglutathione + NADH + H+ (R06983, EC 1.1.1.284). Catalysed by S-(hydroxymethyl)glutathione dehydrogenase / alcohol dehydrogenase: YGS_C2P0573, YGS_C2P1004.
D-Glucono-1,5-lactone => D-Gluconic acid. D-Glucono-1,5-lactone + H2O <=> D-Gluconic acid (R01519, EC 3.1.1.17). Catalysed by gluconolactonase: YGS_C2P1064.

Name of this pathway: Carbon metabolism - Sphingobium sp. YG1
KEGG pathway spyg01200
Class: Pathway map

Modules complete in this genome
Serine biosynthesis, glycerate-3P => serine (M00020)
Cysteine biosynthesis, serine => cysteine (M00021)
Citrate cycle, first carbon oxidation, oxaloacetate => 2-oxoglutarate (M00010)
Citrate cycle, second carbon oxidation, 2-oxoglutarate => oxaloacetate (M00011)
Glyoxylate cycle (M00012)
Glycolysis, core module involving three-carbon compounds (M00002)
PRPP biosynthesis, ribose-5P => PRPP (M00005)
Pentose phosphate pathway, non-oxidative phase, fructose-6P => ribose-5P (M00007)
Entner-Doudoroff pathway, glucose-6P => glyceraldehyde-3P + pyruvate (M00008)
Citrate cycle (TCA cycle, Krebs cycle) (M00009)
Propanoyl-CoA metabolism, propanoyl-CoA => succinyl-CoA (M00741)
Glycine cleavage system (M00621)
Phosphate acetyltransferase-acetate kinase pathway, acetyl-CoA => acetate (M00579)
CAM (Crassulacean acid metabolism), dark (M00168)
Pyruvate oxidation, pyruvate => acetyl-CoA (M00307)
CAM (Crassulacean acid metabolism), light (M00169)
